EMBL GEMs Brachybacterium paraconglomeratum LC44: Nucleotide Metabolism
Organism: Brachybacterium paraconglomeratum LC44
3 reactions and 3 genes.
The model file names no subsystems; reactions are grouped by the subsystem or pathway that their identifiers have in BiGG, VMH, KEGG or MetaCyc, so a group may be only a fragment of its pathway.

- AMP + Inorganic triphosphate <-> ADP + Diphosphate in the cytosol. Adenylate kinase (Inorganic triphosphate) (EC 2.7.4.3), encoded by WP_010550310.1.
- ATP + Ammonium + UTP -> ADP + CTP + 2 H+ + Phosphate in the cytosol. CTP synthase  NH3 (EC 6.3.4.2), encoded by WP_083840182.1.
- H+ + H2O + 5-Methylcytosine <-> Ammonium + Thymine in the cytosol. 5-Methylcytosine aminohydrolase (EC 3.5.4.1), encoded by WP_010550796.1.

Genes: WP_010550310.1, WP_083840182.1, WP_010550796.1